AGORA2 Staphylococcus aureus M1556: Beta-alanine metabolism
Organism: Staphylococcus aureus M1556
4 reactions and 3 genes.

reaction | equation | compartment | EC | gene rule | PMID
Aminobutyraldehyde Dehydrogenase | 4-Aminobutanal + H2O + NAD+ -> 4-Aminobutanoate + 2 H+ + NADH | cytosol | 1.2.1.-, 1.2.1.19, 1.2.1.3 | UEM_RS14375 or UEM_RS13475 | -
4-Aminobutyraldehyde:nad[c]+ oxidoreductase | 4-Aminobutanal + H2O + NADP+ <-> 4-Aminobutanoate + 2 H+ + NADPH | cytosol | 1.2.1.3 | UEM_RS13475 or UEM_RS14375 | -
Aspartate 1-Decarboxylase | L-aspartate + H+ -> beta-alanine + CO2 | cytosol | 4.1.1.11, 4.1.1.15 | 1158503.3.2511.peg | -
Beta-Aminopropion Aldehyde:NAD+ Oxidoreductase | beta-Aminopropion aldehyde + H2O + NAD+ -> beta-alanine + 2 H+ + NADH | cytosol | - | UEM_RS13475 or UEM_RS14375 | -

Genes: UEM_RS14375, UEM_RS13475, 1158503.3.2511.peg